Extracellular exchange in Escherichia coli (genome 562.45705)
Subsystem of BiGGr 562_45705, a genome-scale metabolic model of Escherichia coli (genome 562.45705). It holds 331 reactions.
The model file names no subsystems; reactions are grouped by the subsystem or pathway that their identifiers have in BiGG, VMH, KEGG or MetaCyc, so a group may be only a fragment of its pathway.

Boundary reactions, extracellular space, both ways: hydrogenphosphate; carbon dioxide; iron(3+); hydron; manganese(2+); iron(2+); D-glucopyranose; zinc(2+); magnesium(2+); cob(I)alamin(1-); calcium(2+); nickel(2+); copper(2+); selenate; cobalt(2+); water; molybdate; sulfate; ammonium; potassium(1+); sodium(1+); chloride; dioxygen; tungstate; selenite(2-).
Boundary reactions, extracellular space, leaves the system: L-methionine; L-methionine (S)-S-oxide; N-acetyl-D-glucosamine; cellobiose; (R)-carnitine; hypoxanthine; L-isoleucine zwitterion; choline; (S)-lactate; L-leucine zwitterion; D-gluconate; nitrate; L-ornithinium(1+); L-glutamine; L-proline; glycerol; D-mannopyranose; adenine; gamma-aminobutyric acid; acetate; 2-oxoglutarate(2-); L-alanine; L-argininium(1+); L-aspartate(1-); pyruvate; succinate(2-); thymidine; D-ribofuranose; L-tyrosine; cytidine; 2'-deoxycytidine; fumarate(2-); D-glucitol; L-glutamate(1-); guanine; biotinate; 1,4-butanediammonium; spermidine(3+); thymine; xanthosine; 1-(5-hydroxy-2-oxo-2,3-dihydroimidazol-4-yl)urea; uracil; L-valine zwitterion; 7H-xanthine; 2'-deoxyguanosine; aldehydo-L-arabinose; beta-D-fructofuranose; alpha-D-galactose; D-xylopyranose; 2'-deoxyuridine; formate; glycine; dihydrogen; L-lysinium(1+); L-serine; thiamine(1+); L-tryptophan zwitterion; 2'-deoxyinosine; FMN; glutathione disulfide(2-); trimethylamine N-oxide; acetaldehyde; melibiose; sucrose; alpha,alpha-trehalose; palmitoleate; (R)-lactate; myristoleate; hydrogen sulfide; glutathionate(1-); meso-2,6-diaminopimelic acid dizwitterion; N-acetyl-beta-neuraminate; adenosine 5'-monophosphate(2-); dihydroxyacetone; alpha-L-fucose; D-Methionine; L-tartrate(2-); taurine; Maltopentaose; D-glyceraldehyde; D-glucopyranuronate; NMN(-); carbamimidic acid; beta-D-fructofuranose 6-phosphate(2-); L-rhamnopyranose; tetradecanoate; glycolate; D-glucopyranose 6-phosphate(2-); 2-dehydro-3-deoxy-D-gluconate; S-methyl-L-methionine; galactarate(2-); L-idonate; 3H-indole; trans-3-coumarate; acetoacetate; N-acetyl-D-mannosamine; aldehydo-D-galacturonate; adenosine; inosine; sn-glycerol 3-phosphate(2-); butyrate; lactose; octadecanoate; nicotinate; 2'-deoxyadenosine; D-serine; alpha-D-glucosamine 6-phosphate(1-); cadaverine(2+); oleate; cyanate; D-galactonate; glycine betaine; sulfite; L-ascorbic acid; beta-alanine; agmatinium(2+); myo-inositol hexakisphosphate(12-); hydrogenphosphite; hexanoate; L-lyxopyranose; N-Acetylmuramate; decanoate; aldehydo-D-allose; octanoate; 4-(trimethylammonio)butanoate; L-xylulose; GDP(3-); GTP(4-); trimethylammonium; D-fructofuranuronate; Maltotriose; cobinamide; Aerobactin; Coprogen; methane; cobamamide; propionate; nitric oxide; Flavin adenine dinucleotide oxidized; methanol; Fe(III)dicitrate; Fe(III)hydroxamate; Ferrichrome; Fe-enterobactin; Generic ferrioxamine-Fe-III; 3'-AMP(2-); guanosine 3'-monophosphate(2-); 3'-UMP(2-); D-glycerate; (enterobacterial common antigen)x4 core oligosaccharide lipid A.
Boundary reactions, extracellular space, leaves the system: (R)-malate(2-); mercury(2+); ferroheme b(2-); methanesulfonate; 2',3'-cyclic AMP(1-); 2',3'-cyclic GMP(1-); 2',3'-cyclic UMP(1-); sulfonatoacetate; butane-1-sulfonate; ethanesulfonate; tyraminium; IMP(2-); Fe(III)hydoxamate, unloaded; 2,3-diaminopropionate; cadmium(2+); enterobactin; Ferrichrome minus Fe(III); L-cysteinylglycine zwitterion; N,N'-diacetylchitobiose; guanosine 5'-monophosphate(2-); hydrogen peroxide; uridine 5'-monophosphate(2-); pyridoxaminium(1+); fructosyllysine(1+); Phosphoethanolamine KDO(2)-lipid (A); Hepta-acylated core oligosaccharide lipid A (E. coli); ethanolaminium(1+); hexadecanoate; D-glucarate(2-); D-alanine; D-mannitol; maltose; (R)-pantothenate; L-asparagine; citrate(3-); (S)-malate(2-); nitrite; 2-ammonio-2-deoxy-D-glucopyranose; myo-inositol; L-phenylalanine zwitterion; L-threonine zwitterion; uridine; dodecanoate; D-ribofuranose 5-phosphate(2-); glycerol 2-phosphate(2-); Hepta-acylated KDO(2)-lipid (A); cytidine 5'-monophosphate(2-); Maltohexaose; cytosine; ethanol; glycerophosphatidylethanolamine; phenylacetaldehyde; L-histidine zwitterion; dimethyl sulfoxide; (S)-propane-1,2-diol; 3-phenylpropionate; N-acetyl-alpha-D-glucosamine 1-phosphate(2-); galactitol; 1-phosphonato-alpha-D-glucuronate(3-); O-phosphonato-L-threonine(2-); formaldehyde; pyridoxine; N-acetyl-alpha-D-galactosamine; sulfur dioxide; dimethyl sulfide; N-acetyl-alpha-D-galactosamine 1-phosphate(2-); hydrogen cyanide; O(4)-phosphonatotyrosine(2-); UDP-N-acetyl-alpha-D-glucosamine(2-); UDP-N-acetyl-alpha-D-galactosamine(2-); UDP-alpha-D-glucose(2-); UDP-alpha-D-galactose(2-); UDP-alpha-D-glucuronate(3-); 1,4-alpha-D-glucan; O-phosphonato-L-serine(2-); 5'-xanthylate(2-); 2'-deoxyadenosine 5'-monophosphate(2-); 2'-deoxyinosine 5'-phosphate(2-); isethionate; arsenite(3-); thiocyanate; Ferric 2,3-dihydroxybenzoylserine; Ferroxamine minus Fe(3); choline alfoscerate; sn-glycero-3-phosphoglycerol(1-); 1-(sn-glycero-3-O-phosphonato)-1D-myo-inositol; sn-glycero-3-phosphoserine(1-); 2-phenylethanaminium; 3,4-dihydroxyphenylacetaldehyde; L-cysteine zwitterion; guanosine; orotate; 2-(alpha-D-mannosyl)-D-glycerate; L-methionine (R)-S-oxide; 2'-deoxyguanosine 5'-monophosphate(2-); (4-hydroxyphenyl)acetaldehyde; 3-(3-hydroxyphenyl)propanoate; alpha-D-mannose 6-phosphate(2-); Thiosulfate; dinitrogen oxide; Maltotetraose; D-alanyl-D-alanine zwitterion; dTMP(2-); (R)-lipoic acid; pyridoxal; D-glucopyranose 1-phosphate(2-); L-prolinylglycine zwitterion; beta-D-galactose; dUMP(2-); (R)-propane-1,2-diol; superoxide; alpha-D-galactose 1-phosphate(2-); 2'-deoxycytosine 5'-monophosphate(2-); 2',3'-cyclic CMP(1-); 3'-CMP(2-); 7H-purine-2,6,8-triol; shikimate; Coprogen unloaded (no Fe(III)); silver(1+); D-cysteine zwitterion; O-acetyl-L-serine; copper(1+); aerobactinate(3-); dopaminium(1+); D-tartrate(2-); L-galactonate; L-homoserine; (S)-carnitine; L-alanine-D-glutamate-meso-2,6-diaminoheptanedioate-D-alanine; 5-dehydro-D-gluconate; L-alanine-D-glutamate-meso-2,6-diaminoheptanedioate; psicosyllysine(1+); N-Acetyl-D-glucosamine(anhydrous)N-Acetylmuramic acid; propanal; L-alanyl-D-glutamate(1-); S-methyl-5-thio-D-ribofuranose; L-alanyl-L-glutamate(1-); tetracycline zwitterion; minocycline zwitterion; hydroquinone O-beta-D-glucopyranoside; D-xylonate; (2R,4S)-2-methyltetrahydrofuran-2,3,3,4-tetrol; doxorubicin; 3-sulfopropanediol(1-); caesium(1+); Fusidic acid; methylphosphonate(1-); chloramphenicol; novobiocin; 2-deoxy-D-glucopyranose.
Boundary reactions, extracellular space, leaves the system: 6-sulfo-alpha-D-quinovose(1-); N-(4-aminobenzoyl)-L-glutamate; rifampicin; 1-O-methyl-Beta-D-glucuronate; (-)-quinic acid; 3-hydroxypropionate.